Fatty Acid Degradation in Limosilactobacillus fermentum L930BB
Subsystem of Lactobacillus fermentum L930BB (Tjmoutinho/Lactobacillus), a genome-scale metabolic model of Limosilactobacillus fermentum L930BB. It holds 3 reactions and 7 genes.
The model file names no subsystems; reactions are grouped by the subsystem or pathway that their identifiers have in BiGG, VMH, KEGG or MetaCyc, so a group may be only a fragment of its pathway.

reaction | equation | compartment | EC | gene rule | PMID
rxn01451_c: (S)-3-Hydroxybutanoyl-CoA:NAD+ oxidoreductase | NAD + (S)-3-Hydroxybutyryl-CoA <-> NADH + H+ + Acetoacetyl-CoA | cytosol | 1.1.1.211, 1.1.1.35 | 1407052_._3_._peg_._436 or 1407052_._3_._peg_._436 | -
rxn00178_c: Acetyl-CoA:acetyl-CoA C-acetyltransferase | 2 Acetyl-CoA <-> CoA + Acetoacetyl-CoA | cytosol | 2.3.1.9 | 1407052_._3_._peg_._426 or 1407052_._3_._peg_._426 | -
rxn05871_c: primary_alcohol:NAD+ oxidoreductase | NAD + 1-Alcohol <-> NADH + H+ + RCHO | cytosol | 1.1.1.1, 1.1.1.71 | 1407052_._3_._peg_._1309 or 1407052_._3_._peg_._237 or 1407052_._3_._peg_._325 or 1407052_._3_._peg_._551 or 1407052_._3_._peg_._984 | -

Genes: 1407052_._3_._peg_._436, 1407052_._3_._peg_._426, 1407052_._3_._peg_._1309, 1407052_._3_._peg_._237, 1407052_._3_._peg_._325, 1407052_._3_._peg_._551, 1407052_._3_._peg_._984